Drug metabolism in Cutibacterium acnes TypeIA2 P acn31
Subsystem of AGORA2 Cutibacterium acnes TypeIA2 P acn31, a genome-scale metabolic model of Cutibacterium acnes TypeIA2 P acn31, version 2.01. It holds 171 reactions and 2 genes.

- 1-hydroxy S-ibuprofen-glucuronide + H2O → 1-hydroxy S-ibuprofen + D-glucuronate + H+ in the cytosol. 1-hydroxy S-ibuprofen beta-glucuronidase, encoded by 1114969.3.2393_56.peg.
- 1-OH-midazolam-glucuronide + H2O → 1-OH-midazolam + D-glucuronate in the cytosol. 1-OH-midazolam-glucuronide beta-glucuronidase, encoded by 1114969.3.2393_56.peg.
- 2-hydroxy-atorvastatin-acyl-glucuronide + H2O → 2-hydroxy-atorvastatin-acid / ortho-hydroxy-atorvastatin acid + D-glucuronate + H+ in the cytosol. 2-hydroxy-atorvastatin-acyl-glucuronide beta-glucuronidase, encoded by 1114969.3.2393_56.peg.
- 2-hydroxy-atorvastatin-lactone-glucuronide + H2O → 2-hydroxy-atorvastatin-lactone / ortho-hydroxy-atorvastatin lactone + D-glucuronate in the cytosol. 2-hydroxy-atorvastatin-lactone-glucuronide beta-glucuronidase, encoded by 1114969.3.2393_56.peg.
- 2-hydroxy S-ibuprofen-glucuronide + H2O → 2-hydroxy-S-ibuprofen + D-glucuronate + H+ in the cytosol. 2-hydroxy-S-ibuprofen beta-glucuronidase, encoded by 1114969.3.2393_56.peg.
- 2-Hydroxy Carbamazepine Glucuronide + H2O → 2-Hydroxycarbamazepine + D-glucuronate in the cytosol. 2-Hydroxy Carbamazepine Glucuronide beta-glucuronidase, encoded by 1114969.3.2393_56.peg.
- 2-Hydroxymetronidazole Glucuronide + H2O → 2-Hydroxymetronidazole + D-glucuronate in the cytosol. 2-Hydroxymetronidazole Glucuronide beta-glucuronidase, encoded by 1114969.3.2393_56.peg.
- 3-hydroxy S-ibuprofen-glucuronide + H2O → 3-hydroxy S-ibuprofen + D-glucuronate + H+ in the cytosol. 3-hydroxy S-ibuprofen beta-glucuronidase, encoded by 1114969.3.2393_56.peg.
- 3-Hydroxy Carbamazepine Glucuronide + H2O → 3-Hydroxycarbamazepine + D-glucuronate in the cytosol. 3-Hydroxy Carbamazepine Glucuronide beta-glucuronidase, encoded by 1114969.3.2393_56.peg.
- 3-Hydroxydesloratadine Glucuronide + H2O → 3-Hydroxydesloratadine + D-glucuronate in the cytosol. 3-Hydroxydesloratadine Glucuronide beta-glucuronidase, encoded by 1114969.3.2393_56.peg.
- 3-Hydroxy N-Desethylamiodarone Glucuronide (3-Hydroxy_MDEA_Glc) (M15) + H2O → 3-Hydroxy N-Desethylamiodarone (3-Hydroxy_MDEA) (M8) + D-glucuronate in the cytosol. 3-Hydroxy N-Desethylamiodarone Glucuronide (3-Hydroxy_MDEA_Glc) (M15) beta-glucuronidase, encoded by 1114969.3.2393_56.peg.
- 3-Hydroxymorphinan O-Glucuronide + H2O → 3-Hydroxymorphinan + D-glucuronate in the cytosol. 3-Hydroxymorphinan O-Glucuronide beta-glucuronidase, encoded by 1114969.3.2393_56.peg.
- 4-Dehydroxytempol 1-O-Glucuronide + H2O → 4-Dehydroxytempol + D-glucuronate + H+ in the cytosol. 4-Dehydroxytempol 1-O-Glucuronide beta-glucuronidase, encoded by 1114969.3.2393_56.peg.
- 4-OH-midazolam-glucuronide + H2O → 4-OH-midazolam + D-glucuronate in the cytosol. 4-OH-midazolam-glucuronide beta-glucuronidase, encoded by 1114969.3.2393_56.peg.
- 4-Hydroxydiclofenac Glucuronide + H2O → 4-Hydroxydiclofenac + D-glucuronate + H+ in the cytosol. 4-Hydroxydiclofenac Glucuronide beta-glucuronidase, encoded by 1114969.3.2393_56.peg.
- 4-Hydroxybenzyl Ketoprofen Glucuronide + H2O → 4-Hydroxybenzyl Ketoprofen + D-glucuronate + H+ in the cytosol. 4-Hydroxybenzyl Ketoprofen Glucuronide beta-glucuronidase, encoded by 1114969.3.2393_56.peg.
- 4-Hydroxy Levamisole Glucuronide + H2O → 4-Hydroxy Levamisole (M1) + D-glucuronate in the cytosol. 4-Hydroxy Levamisole Glucuronide beta-glucuronidase, encoded by 1114969.3.2393_56.peg.
- 4-Hydroxymethamphetamine Glucuronide + H2O → 4-Hydroxymethamphetamine + D-glucuronate + H+ in the cytosol. 4-Hydroxymethamphetamine Glucuronide beta-glucuronidase, encoded by 1114969.3.2393_56.peg.
- 4-Hydroxypropranolol Glucuronide + H2O → 4-Hydroxypropanolol + D-glucuronate in the cytosol. 4-Hydroxypropranolol Glucuronide beta-glucuronidase, encoded by 1114969.3.2393_56.peg.
- 4-Hydroxy Triazolam Glucuronide + H2O → 4-Hydroxytriazolam + D-glucuronate in the cytosol. 4-Hydroxy Triazolam Glucuronide beta-glucuronidase, encoded by 1114969.3.2393_56.peg.
- 4-Hydroxyvoriconazole Glucuronide + H2O → 4-Hydroxyvoriconazole + D-glucuronate + H+ in the cytosol. 4-Hydroxyvoriconazole Glucuronide beta-glucuronidase, encoded by 1114969.3.2393_56.peg.
- 5-hydroxy-fluvastatin-glucuronide + H2O → 5-hydroxy-fluvastatin + D-glucuronate in the cytosol. 5-hydroxy-fluvastatin-glucuronide beta-glucuronidase, encoded by 1114969.3.2393_56.peg.
- 5-Hydroxy-Sulfapyridine-O-Glucuronide + H2O → 5-Hydroxy-Sulfapyridine + D-glucuronate + H+ in the cytosol. 5-Hydroxy-Sulfapyridine-O-Glucuronide beta-glucuronidase, encoded by 1114969.3.2393_56.peg.
- 6-beta-OH-gliclazide-glucuronide + H2O → 6-beta-OH-gliclazide + D-glucuronate in the cytosol. 6-beta-OH-gliclazide-glucuronide beta-glucuronidase, encoded by 1114969.3.2393_56.peg.
- 6-hydroxy-fluvastatin-glucuronide + H2O → 6-hydroxy-fluvastatin + D-glucuronate in the cytosol. 6-hydroxy-fluvastatin-glucuronide beta-glucuronidase, encoded by 1114969.3.2393_56.peg.
- 7-beta-OH-gliclazide-glucuronide + H2O → 7-beta-OH-gliclazide + D-glucuronate in the cytosol. 7-beta-OH-gliclazide beta-glucuronidase, encoded by 1114969.3.2393_56.peg.
- 7-hydroxy-Efavirenz Glucuronide + H2O → 7-hydroxy-Efavirenz + D-glucuronate + H+ in the cytosol. 7-hydroxy-Efavirenz Glucuronide beta-glucuronidase, encoded by 1114969.3.2393_56.peg.
- 8,14-Dihydroxyefavirenz Glucuronide + H2O → 8,14-Dihydroxyefavirenz + D-glucuronate + H+ in the cytosol. 8 14-Dihydroxyefavirenz Glucuronide beta-glucuronidase, encoded by 1114969.3.2393_56.peg.
- 8-hydroxy-Efavirenz Glucuronide + H2O → 8-hydroxy-Efavirenz + D-glucuronate + H+ in the cytosol. 8-hydroxy-Efavirenz Glucuronide beta-glucuronidase, encoded by 1114969.3.2393_56.peg.
- Acetaminophen glucuronide + H2O → acetaminophen/ paracetamol + D-glucuronate in the cytosol. Acetaminophen glucuronide beta-glucuronidase, encoded by 1114969.3.2393_56.peg.
- Acetaminophen Glucuronide + H2O → acetaminophen/ paracetamol + D-glucuronate in the cytosol. Acetaminophen Glucuronide beta-glucuronidase, encoded by 1114969.3.2393_56.peg.
- Acetyl 4-Aminobenzoylglycine Glucuronide + H2O → Acetyl 4-Aminobenzoylglycine + D-glucuronate in the cytosol. Acetyl 4-Aminobenzoylglycine Glucuronide beta-glucuronidase, encoded by 1114969.3.2393_56.peg.
- 4-Hydroxyalprazolam Glucuronide + H2O → 4-Hydroxyalprazolam + D-glucuronate in the cytosol. 4-Hydroxyalprazolam Glucuronide beta-glucuronidase, encoded by 1114969.3.2393_56.peg.
- Alpha-Hydroxyalprazolam Glucuronide + H2O → Alpha-Hydroxyalprazolam + D-glucuronate in the cytosol. Alpha-Hydroxyalprazolam Glucuronide beta-glucuronidase, encoded by 1114969.3.2393_56.peg.
- Desmethylalfentanil Glucuronide (AM14 Glucuronide) + H2O → Desmethylalfentanil (AM14) + D-glucuronate + H+ in the cytosol. Desmethylalfentanil Glucuronide (AM14 Glucuronide) beta-glucuronidase, encoded by 1114969.3.2393_56.peg.
- AM1c-glucuronide (cyclosporine) + H2O → AM1c (cyclosporine) + D-glucuronate in the cytosol. AM1c-glucuronide (cyclosporine) beta-glucuronidase, encoded by 1114969.3.2393_56.peg.
- N-(4-Hydroxyphenyl)Propanamide Glucuronide (AM5 Glucuronide) + H2O → N-(4-Hydroxyphenyl)Propanamide (AM5) + D-glucuronate + H+ in the cytosol. N-(4-Hydroxyphenyl)Propanamide Glucuronide (AM5 Glucuronide) beta-glucuronidase, encoded by 1114969.3.2393_56.peg.
- Desmethylnoralfentanil Glucuronide (AM6 Glucuronide) + H2O → Desmethylnoralfentanil (AM6) + D-glucuronate + H+ in the cytosol. Desmethylnoralfentanil Glucuronide (AM6 Glucuronide) beta-glucuronidase, encoded by 1114969.3.2393_56.peg.
- Carboxylamiodarone Glucuronide (M19) + H2O → Carboxylamiodarone (M12) + D-glucuronate + H+ in the cytosol. Carboxylamiodarone Glucuronide (M19) beta-glucuronidase, encoded by 1114969.3.2393_56.peg.
- Amiodarone Glucuronide (M16) + H2O → Amiodarone + D-glucuronate + H+ in the cytosol. Amiodarone Glucuronide (M16) beta-glucuronidase, encoded by 1114969.3.2393_56.peg.
- Amantadine M6 Glucuronide + H2O → Oxidation Product Of M3 M6 + D-glucuronate in the cytosol. Amantadine M6 Glucuronide beta-glucuronidase, encoded by 1114969.3.2393_56.peg.
- 4-Aminobenzoylglycine Glucuronide + H2O → 4-Aminobenzoylglycine + D-glucuronate in the cytosol. 4-Aminobenzoylglycine Glucuronide beta-glucuronidase, encoded by 1114969.3.2393_56.peg.
- atorvastatin-acyl-glucuronide / G2 → atorvastatin-lactone + D-glucuronate in the cytosol. atorvastatin-acyl-glucuronide / G2 beta-glucuronidase, encoded by 1114969.3.2393_56.peg.
- atorvastatin-ether-glucuronide -G1 + 2 H2O → atorvastatin-acid + 2 D-glucuronate in the cytosol. atorvastatin-ether-glucuronide -G1 beta-glucuronidase, encoded by 1114969.3.2393_56.peg.
- atorvastatin-lactone-ether-glucuronide / G3 + H2O → atorvastatin-lactone + D-glucuronate in the cytosol. atorvastatin-lactone-ether-glucuronide / G3 beta-glucuronidase, encoded by 1114969.3.2393_56.peg.
- Bis-(P-Hydroxy-Phenyl)-Pyridyl-2-Methane Glucuronide + H2O → (Bis-(P-Hydroxyphenyl)-Pyridyl-2-Methane + D-glucuronate + H+ in the cytosol. Bis-(P-Hydroxy-Phenyl)-Pyridyl-2-Methane Glucuronide beta-glucuronidase, encoded by 1114969.3.2393_56.peg.
- BILR M10 + H2O → BILR 355 + D-glucuronate + H+ in the cytosol. BILR M10 beta-glucuronidase, encoded by 1114969.3.2393_56.peg.
- BILR M12 + H2O → BILR M7 + D-glucuronate + H+ in the cytosol. BILR M12 beta-glucuronidase, encoded by 1114969.3.2393_56.peg.
- BILR M15 + H2O → BILR M14 + D-glucuronate + H+ in the cytosol. BILR M15 beta-glucuronidase, encoded by 1114969.3.2393_56.peg.
- BILR M16 + H2O → BILR 355 + D-glucuronate + H+ in the cytosol. BILR M16 beta-glucuronidase, encoded by 1114969.3.2393_56.peg.
- Bosentan Glucuronide + H2O → Bosentan + D-glucuronate + H+ in the cytosol. Bosentan Glucuronide beta-glucuronidase, encoded by 1114969.3.2393_56.peg.
- Benzoic Acid Glucuronide + H2O → benzoate + D-glucuronate + H+ in the cytosol. Benzoic Acid Glucuronide beta-glucuronidase, encoded by 1114969.3.2393_56.peg.
- S-carboxy ibuprofen glucuronide + H2O → S-carboxy ibuprofen + D-glucuronate + H+ in the cytosol. S-carboxy ibuprofen beta-glucuronidase, encoded by 1114969.3.2393_56.peg.
- Carbamazepine Glucuronide + H2O → Carbamazepine + D-glucuronate in the cytosol. Carbamazepine Glucuronide beta-glucuronidase, encoded by 1114969.3.2393_56.peg.
- CD6168 Glucuronide + H2O → CD6168 + D-glucuronate + 2 H+ in the cytosol. CD6168 Glucuronide beta-glucuronidase, encoded by 1114969.3.2393_56.peg.
- Chloramphenicol 3-Glucuronide + H2O → Chloramphenicol + D-glucuronate in the cytosol. Chloramphenicol 3-Glucuronide beta-glucuronidase, encoded by 1114969.3.2393_56.peg.
- Carboxycelecoxib Glucuronide + H2O → Carboxycelecoxib + D-glucuronate + H+ in the cytosol. Carboxycelecoxib Glucuronide beta-glucuronidase, encoded by 1114969.3.2393_56.peg.
- Celecoxib Glucuronide + H2O → Celecoxib + D-glucuronate in the cytosol. Celecoxib Glucuronide beta-glucuronidase, encoded by 1114969.3.2393_56.peg.
- Clopidogrel Acyl-Beta-D-Glucuronide + H2O → Clopidogrel Carboxylic Acid + D-glucuronate in the cytosol. Clopidogrel Acyl-Beta-D-Glucuronide beta-glucuronidase, encoded by 1114969.3.2393_56.peg.
- cerivastatin-M1-glucuronide + H2O → cerivastatin-M1 + D-glucuronate in the cytosol. cerivastatin-M1-glucuronide beta-glucuronidase, encoded by 1114969.3.2393_56.peg.
- cerivastatin-M23-glucuronide + H2O → cerivastatin-M23 + D-glucuronate in the cytosol. cerivastatin-M23-glucuronide beta-glucuronidase, encoded by 1114969.3.2393_56.peg.
- Deaminated Amiodarone Glucuronide (M14) + H2O → Deaminated Amiodarone (M5) + D-glucuronate in the cytosol. Deaminated Amiodarone Glucuronide (M14) beta-glucuronidase, encoded by 1114969.3.2393_56.peg.
- Diclofenac Acyl Glucuronide + H2O → Diclofenac + D-glucuronate + H+ in the cytosol. Diclofenac Acyl Glucuronide beta-glucuronidase, encoded by 1114969.3.2393_56.peg.
- Di-N-Desethylamiodarone Glucuronide Conjugate (DDEA_Glc) + H2O → Di-N-Desethylamiodarone (DDEA) + D-glucuronate in the cytosol. Di-N-Desethylamiodarone Glucuronide Conjugate (DDEA_Glc) beta-glucuronidase, encoded by 1114969.3.2393_56.peg.
- Desmethylastemozole Glucuronide + H2O → Desmethylastemizole + D-glucuronate in the cytosol. Desmethylastemozole Glucuronide beta-glucuronidase, encoded by 1114969.3.2393_56.peg.
- Gemcitabine + H2O + H+ → 2,2-Difluorodeoxyuridine + Ammonium in the cytosol. Cytidine Deaminase (Gemcitabine), encoded by 1114969.3.1775.peg.
- Digoxin 16-Glucuronide + H2O → Digoxin + D-glucuronate + H+ in the cytosol. Digoxin 16-Glucuronide beta-glucuronidase, encoded by 1114969.3.2393_56.peg.
- Deleobuvir Glucuronide + H2O → Deleobuvir + D-glucuronate + 2 H+ in the cytosol. Deleobuvir Glucuronide beta-glucuronidase, encoded by 1114969.3.2393_56.peg.
- Donepezil Metabolite M11 + H2O → 6-O-Desmethyldonepezil + D-glucuronate in the cytosol. Donepezil Metabolite M11 beta-glucuronidase, encoded by 1114969.3.2393_56.peg.
- Donepezil Metabolite M12 + H2O → 5-O-Desmethyl Donepezil + D-glucuronate in the cytosol. Donepezil Metabolite M12 beta-glucuronidase, encoded by 1114969.3.2393_56.peg.
- Donepezil Metabolite M13 + H2O → Donepezil Metabolite M9 + D-glucuronate in the cytosol. Donepezil Metabolite M13 beta-glucuronidase, encoded by 1114969.3.2393_56.peg.
- Donepezil Metabolite M14 + H2O → Donepezil Metabolite M9 + D-glucuronate in the cytosol. Donepezil Metabolite M14 beta-glucuronidase, encoded by 1114969.3.2393_56.peg.
- Etravarine Dihydroxylated Glucuronide + H2O → Etravarine Dihydroxylated (M4, M5, M6) + D-glucuronate + H+ in the cytosol. Etravarine Dihydroxylated Glucuronide beta-glucuronidase, encoded by 1114969.3.2393_56.peg.
- Dihydroxyvoriconazole Glucuronide + H2O → Dihydroxyvoriconazole + D-glucuronate + H+ in the cytosol. Dihydroxyvoriconazole Glucuronide beta-glucuronidase, encoded by 1114969.3.2393_56.peg.
- Dextrorphan O-Glucuronide + H2O → Dextrorphan + D-glucuronate + H+ in the cytosol. Dextrorphan O-Glucuronide beta-glucuronidase, encoded by 1114969.3.2393_56.peg.
- Efavirenz Glucuronide + H2O → Efavirenz + D-glucuronate + H+ in the cytosol. Efavirenz Glucuronide beta-glucuronidase, encoded by 1114969.3.2393_56.peg.
- Eltrombopag Glucuronide (M2) + H2O → Eltrombopag + D-glucuronate + H+ in the cytosol. Eltrombopag Glucuronide (M2) beta-glucuronidase, encoded by 1114969.3.2393_56.peg.
- Eltrombopag M4 (Glucuronide Conjugate) + H2O → D-glucuronate + H+ + Sb_Y (Intermediate Of M4) in the cytosol. Eltrombopag M4 (Glucuronide Conjugate) beta-glucuronidase, encoded by 1114969.3.2393_56.peg.
- 17beta-estradiol 3-glucosiduronic acid + H2O → Estradiol c + D-glucuronate + H+ in the cytosol. Estradiol-17-glucuronide beta-glucuronidase, encoded by 1114969.3.2393_56.peg.
- 16-Glucuronide-estriol + H2O → Estriol c + D-glucuronate + H+ in the cytosol. Estriol-16-glucuronide beta-glucuronidase, encoded by 1114969.3.2393_56.peg.
- estrone 3-glucosiduronic acid + H2O → Estrone cytosol + D-glucuronate + H+ in the cytosol. Estrone-3-glucuronide beta-glucuronidase, encoded by 1114969.3.2393_56.peg.
- Ezetimibe Glucuronide + H2O → Ezetimibe + D-glucuronate in the cytosol. Ezetimibe Glucuronide beta-glucuronidase, encoded by 1114969.3.2393_56.peg.
- fluvstatin-glucuronide + H2O → fluvastatin + D-glucuronate in the cytosol. fluvstatin-glucuronide beta-glucuronidase, encoded by 1114969.3.2393_56.peg.
- des-isopropyl-dihydro-fluvastatin-tetranor-glucuronide + H2O → des-isopropyl-dihydro-fluvastatin-tetranor + D-glucuronate in the cytosol. des-isopropyl-dihydro-fluvastatin-tetranor-glucuronide beta-glucuronidase, encoded by 1114969.3.2393_56.peg.
- Galantamine Glucuronide + H2O → D-glucuronate + Galantamine in the cytosol. Galantamine Glucuronide beta-glucuronidase, encoded by 1114969.3.2393_56.peg.
- Gemfibrozil 1-O-Beta-Glucuronide + H2O → D-glucuronate + Gemfibrozil + H+ in the cytosol. Gemfibrozil 1-O-Beta-Glucuronide beta-glucuronidase, encoded by 1114969.3.2393_56.peg.
- M3 Glucuronide + H2O → D-glucuronate + Gemfibrozil M3 (Benzoic Acid Metabolite) + H+ in the cytosol. M3 Glucuronide beta-glucuronidase, encoded by 1114969.3.2393_56.peg.
- M2 Glucuronide + H2O → D-glucuronate + Gemfibrozil M2 (Benzyl Alcohol Metabolite) + H+ in the cytosol. M2 Glucuronide beta-glucuronidase, encoded by 1114969.3.2393_56.peg.
- M1 Glucuronide + H2O → D-glucuronate + Gemfibrozil M1 (4-Ring Hydroxylated Metabolite) + H+ in the cytosol. M1 Glucuronide beta-glucuronidase, encoded by 1114969.3.2393_56.peg.
- glucuronide-thiomethyl-acetaminophen conjugate + H2O → D-glucuronate + thiomethyl-conjugate-acetaminophen in the cytosol. glucuronide-thiomethyl-acetaminophen conjugate beta-glucuronidase, encoded by 1114969.3.2393_56.peg.
- H2O + Hesperetin 3,7-Diglucuronide → D-glucuronate + Hesperetin 7-O-Glucuronide (Aglycone Of Hesperidin) in the cytosol. Hesperetin 3 7-Diglucuronide beta-glucuronidase, encoded by 1114969.3.2393_56.peg.
- H2O + Hesperetin 7-O-Glucuronide (Aglycone Of Hesperidin) → D-glucuronate + Hesperetin in the cytosol. Hesperetin 7-O-Glucuronide (Aglycone Of Hesperidin) beta-glucuronidase, encoded by 1114969.3.2393_56.peg.
- H2O + Hesperetin 3,7-Diglucuronide → D-glucuronate + Hesperetin 3-O-Glucuronide (Aglycone Of Hesperidin) in the cytosol. Hesperetin 3 7-Diglucuronide beta-glucuronidase, encoded by 1114969.3.2393_56.peg.
- H2O + Hesperetin 3-O-Glucuronide (Aglycone Of Hesperidin) → D-glucuronate + Hesperetin in the cytosol. Hesperetin 3-O-Glucuronide (Aglycone Of Hesperidin) beta-glucuronidase, encoded by 1114969.3.2393_56.peg.
- H2O + Hesperetin 3-O-Glucuronide 7-Sulfate → D-glucuronate + H+ + Hesperetin 7-O-Sulfate in the cytosol. Hesperetin 3-O-Glucuronide 7-Sulfate beta-glucuronidase, encoded by 1114969.3.2393_56.peg.
- H2O + Hesperetin 7-O-Glucuronide 3-Sulfate → D-glucuronate + H+ + Hesperetin 3-O-Sulfate in the cytosol. Hesperetin 7-O-Glucuronide 3-Sulfate beta-glucuronidase, encoded by 1114969.3.2393_56.peg.
- H2O + ibuprofen acyl glucuronide → D-glucuronate + H+ + ibuprofen-S in the cytosol. ibuprofen acyl glucuronide beta-glucuronidase, encoded by 1114969.3.2393_56.peg.
- H2O + Indomethacin Glucuronide → D-glucuronate + H+ + Indomethacin in the cytosol. Indomethacin Glucuronide beta-glucuronidase, encoded by 1114969.3.2393_56.peg.
- H2O + Indanyl Glucuronide M1 → D-glucuronate + H+ + Indinavir in the cytosol. Indanyl Glucuronide M1 beta-glucuronidase, encoded by 1114969.3.2393_56.peg.
- H2O + Isosorbide 5-Mononitrate 2-Beta-D-Glucuronide → D-glucuronate + Isosorbide 5-Mononitrate in the cytosol. Isosorbide 5-Mononitrate 2-Beta-D-Glucuronide beta-glucuronidase, encoded by 1114969.3.2393_56.peg.
- H2O + Ketoprofen Glucuronide → D-glucuronate + H+ + Ketoprofen (2-(3-Benzoylphenyl)Propionic Acid) in the cytosol. Ketoprofen Glucuronide beta-glucuronidase, encoded by 1114969.3.2393_56.peg.
- H2O + Losartan-N1-glucuronide → D-glucuronate + H+ + Losartan in the cytosol. Losartan-N1-glucuronide beta-glucuronidase, encoded by 1114969.3.2393_56.peg.
- H2O + Losartan-M4 (glucuronide derivative) → D-glucuronate + H+ + Losartan-E3174/ losartan-M6 in the cytosol. Losartan-M4 (glucuronide derivative) beta-glucuronidase, encoded by 1114969.3.2393_56.peg.
- H2O + Losartan-N2-glucuronide / Losartan-M7 → D-glucuronate + H+ + Losartan in the cytosol. Losartan-N2-glucuronide / Losartan-M7 beta-glucuronidase, encoded by 1114969.3.2393_56.peg.
- H2O + Midazolam-Glucuronide → D-glucuronate + H+ + Midazolam in the cytosol. Midazolam-glucuronide beta-glucuronidase, encoded by 1114969.3.2393_56.peg.
- H2O + Midazolam Glucuronide → D-glucuronate + Midazolam in the cytosol. Midazolam Glucuronide beta-glucuronidase, encoded by 1114969.3.2393_56.peg.
- H2O + Misonidazole Glucuronide → D-glucuronate + Misonidazole in the cytosol. Misonidazole Glucuronide beta-glucuronidase, encoded by 1114969.3.2393_56.peg.
- H2O + Morphine 3-Glucuronide → D-glucuronate + H+ + Morphine in the cytosol. Morphine 3-Glucuronide beta-glucuronidase, encoded by 1114969.3.2393_56.peg.
- H2O + Morphine 6-Glucuronide → D-glucuronate + H+ + Morphine in the cytosol. Morphine 6-Glucuronide beta-glucuronidase, encoded by 1114969.3.2393_56.peg.
- H2O + Metronidazole Beta-D-Glucuronide → D-glucuronate + Metronidazole in the cytosol. Metronidazole Beta-D-Glucuronide beta-glucuronidase, encoded by 1114969.3.2393_56.peg.
- H2O + Nisoldipine (M5) Glucuronide → D-glucuronate + H+ + Nisoldipine (M5) in the cytosol. Nisoldipine (M5) Glucuronide beta-glucuronidase, encoded by 1114969.3.2393_56.peg.
- H2O + H+ + Norverapamil Glucuronide → D-glucuronate + Norverapamil in the cytosol. Norverapamil Glucuronide beta-glucuronidase, encoded by 1114969.3.2393_56.peg.
- N-Hydroxylated Phenacetin Glucuronide + H2O → N-Hydroxylated Phenacetin + D-glucuronate in the cytosol. N-Hydroxylated Phenacetin Glucuronide beta-glucuronidase, encoded by 1114969.3.2393_56.peg.
- H2O + O-Desmethylepigalantamine Glucuronide → D-glucuronate + O-Desmethylepigalantamine in the cytosol. O-Desmethylepigalantamine Glucuronide beta-glucuronidase, encoded by 1114969.3.2393_56.peg.
- H2O + O-Desmethylgalantamine Glucuronide → D-glucuronate + O-Desmethylgalantamine in the cytosol. O-Desmethylgalantamine Glucuronide beta-glucuronidase, encoded by 1114969.3.2393_56.peg.
- H2O + Etravarine Monohydroxylated Glucuronide (M7) → D-glucuronate + H+ + Etravarine Monohydroxylated (M1, M2, M3) in the cytosol. Etravarine Monohydroxylated Glucuronide (M7) beta-glucuronidase, encoded by 1114969.3.2393_56.peg.
- H2O + Phenobarbital O-Glucuronide → D-glucuronate + P-Hydroxyphenobarbital in the cytosol. Phenobarbital O-Glucuronide beta-glucuronidase, encoded by 1114969.3.2393_56.peg.
- H2O + 3-(3-Hydroxyphenyl)Propionate Glucuronide → D-glucuronate + p-hydroxyphenylpropionic acid in the cytosol. 3-(3-Hydroxyphenyl)Propionate Glucuronide beta-glucuronidase, encoded by 1114969.3.2393_56.peg.
- H2O + Phenacetin Glucuronide → N-Hydroxylated Phenacetin + D-glucuronate in the cytosol. Phenacetin Glucuronide beta-glucuronidase, encoded by 1114969.3.2393_56.peg.
- H2O + Probenecid Acyl Beta-D-Glucuronide → D-glucuronate + H+ + Probenecid in the cytosol. Probenecid Acyl Beta-D-Glucuronide beta-glucuronidase, encoded by 1114969.3.2393_56.peg.
- H2O + Prontosil Glucuronide → D-glucuronate + Prontosil in the cytosol. Prontosil Glucuronide beta-glucuronidase, encoded by 1114969.3.2393_56.peg.
- H2O + Propranolol Glucuronide → D-glucuronate + Propranolol in the cytosol. Propranolol Glucuronide beta-glucuronidase, encoded by 1114969.3.2393_56.peg.
- H2O + Paroxetine Mii Glucuronide → D-glucuronate + H+ + Paroxetine Mii in the cytosol. Paroxetine Mii Glucuronide beta-glucuronidase, encoded by 1114969.3.2393_56.peg.
- H2O + Paroxetine Mi Glucuronide → D-glucuronate + H+ + Paroxetine Mi in the cytosol. Paroxetine Mi Glucuronide beta-glucuronidase, encoded by 1114969.3.2393_56.peg.
- 2 H2O + pitavastatin-glucuronide → 2 D-glucuronate + 2 H+ + pitavastatin in the cytosol. pitavastatin-glucuronide beta-glucuronidase, encoded by 1114969.3.2393_56.peg.
- H2O + pravastatin glucuronide → D-glucuronate + pravastatin in the cytosol. pravastatin glucuronide beta-glucuronidase, encoded by 1114969.3.2393_56.peg.
- H2O + Lactam N-Glucuronide Of R406 → D-glucuronate + H+ + R406 in the cytosol. Lactam N-Glucuronide Of R406 beta-glucuronidase, encoded by 1114969.3.2393_56.peg.
- H2O + Glucuronide R529 → D-glucuronate + H+ + R529 in the cytosol. Glucuronide R529 beta-glucuronidase, encoded by 1114969.3.2393_56.peg.
- H2O + regorafenib-N-ß-glucuronide → D-glucuronate + H+ + Regorafenib in the cytosol. Regorafenib-glucuronide beta-glucuronidase, encoded by 1114969.3.2393_56.peg.
- H2O + Repaglinide Acyl-Beta-D-Glucuronide → D-glucuronate + H+ + Repaglinide in the cytosol. Repaglinide Acyl-Beta-D-Glucuronide beta-glucuronidase, encoded by 1114969.3.2393_56.peg.
- H2O + SKF 104557 Carbamyl Glucuronide → CO2 + D-glucuronate + H+ + SKF 104557 (N-Despropyl Ropinirole) in the cytosol. SKF 104557 Carbamyl Glucuronide beta-glucuronidase, encoded by 1114969.3.2393_56.peg.
- H2O + SKF 96990 Glucuronide → D-glucuronate + SKF 96990 in the cytosol. SKF 96990 Glucuronide beta-glucuronidase, encoded by 1114969.3.2393_56.peg.
- H2O + SKF 89124 Glucuronide → D-glucuronate + Hydroxy Ropinirole in the cytosol. SKF 89124 Glucuronide beta-glucuronidase, encoded by 1114969.3.2393_56.peg.
- 2 H2O + rosuvastatin-glucuronide → 2 D-glucuronate + 2 H+ + rosuvastatin in the cytosol. rosuvastatin-glucuronide beta-glucuronidase, encoded by 1114969.3.2393_56.peg.
- R-6-Hydroxywarfarin Glucuronate + H2O → R-6-Hydroxywarfarin + D-glucuronate + 2 H+ in the cytosol. R-6-Hydroxywarfarin Glucuronate beta-glucuronidase, encoded by 1114969.3.2393_56.peg.
- R-7-Hydroxy Warfarin Glucuronate + H2O → R-7-Hydroxywarfarin + D-glucuronate + 2 H+ in the cytosol. R-7-Hydroxy Warfarin Glucuronate beta-glucuronidase, encoded by 1114969.3.2393_56.peg.
- R-8-Hydroxywarfarin Glucuronate + H2O → R-8-Hydroxywarfarin + D-glucuronate + 2 H+ in the cytosol. R-8-Hydroxywarfarin Glucuronate beta-glucuronidase, encoded by 1114969.3.2393_56.peg.
- H2O + SCH 488128 → Ezetimibe + D-glucuronate in the cytosol. SCH 488128 beta-glucuronidase, encoded by 1114969.3.2393_56.peg.
- H2O + SCH 57871 Glucuronide → D-glucuronate + SCH 57871 in the cytosol. SCH 57871 Glucuronide beta-glucuronidase, encoded by 1114969.3.2393_56.peg.
- H2O + Nw 1689 Acyl Glucuronide → D-glucuronate + H+ + Nw 1689 (N-Dealkylated Safinamide) in the cytosol. Nw 1689 Acyl Glucuronide beta-glucuronidase, encoded by 1114969.3.2393_56.peg.
- H2O + Sulfathiazole Glucuronide → D-glucuronate + Sulfathiazole in the cytosol. Sulfathiazole Glucuronide beta-glucuronidase, encoded by 1114969.3.2393_56.peg.
- H2O + simvastatin-acyl-glucuronide → D-glucuronate + H+ + simvastatin dihydroxy acid form in the cytosol. simvastatin-acyl-glucuronide beta-glucuronidase, encoded by 1114969.3.2393_56.peg.
- H2O + 2-Sulfamoylacetylphenol Glucuronide → D-glucuronate + H+ + 2-Sulfamoylacetylphenol in the cytosol. 2-Sulfamoylacetylphenol Glucuronide beta-glucuronidase, encoded by 1114969.3.2393_56.peg.
- H2O + SN38 glucuronide → D-glucuronate + H+ + SN-38 in the cytosol. SN38 glucuronide beta-glucuronidase, encoded by 1114969.3.2393_56.peg.
- H2O + Sulfinpyrazone Glucuronide → D-glucuronate + Sulfinpyrazone in the cytosol. Sulfinpyrazone Glucuronide beta-glucuronidase, encoded by 1114969.3.2393_56.peg.
- H2O + Sulfinpyrazone Sulfone Glucuronide → D-glucuronate + Sulfinpyrazone Sulfone in the cytosol. Sulfinpyrazone Sulfone Glucuronide beta-glucuronidase, encoded by 1114969.3.2393_56.peg.
- H2O + Sitagliptin M3 (Ether Glucuronide Conjugate Of A Hydroxylated Derivative) → D-glucuronate + Sitagliptin in the cytosol. Sitagliptin M3 (Ether Glucuronide Conjugate Of A Hydroxylated Derivative) beta-glucuronidase, encoded by 1114969.3.2393_56.peg.
- H2O + H+ + Sitagliptin M4 (N-Carbomyl Glucuronide Conjugate) → CO2 + D-glucuronate + Sitagliptin in the cytosol. Sitagliptin M4 (N-Carbomyl Glucuronide Conjugate) beta-glucuronidase, encoded by 1114969.3.2393_56.peg.
- S-4-Hydroxywarfarin Glucuronate + H2O → S-4-Hydroxywarfarin + D-glucuronate + 2 H+ in the cytosol. S-4-Hydroxywarfarin Glucuronate beta-glucuronidase, encoded by 1114969.3.2393_56.peg.
- S-6-Hydroxywarfarin Glucuronate + H2O → S-6-Hydroxywarfarin + D-glucuronate + 2 H+ in the cytosol. S-6-Hydroxywarfarin Glucuronate beta-glucuronidase, encoded by 1114969.3.2393_56.peg.
- H2O + N-(2-Methyl-3-Chlorophenyl)-Anthranilic Acid → D-glucuronate + H+ + Tolfenamic Acid in the cytosol. N-(2-Methyl-3-Chlorophenyl)-Anthranilic Acid beta-glucuronidase, encoded by 1114969.3.2393_56.peg.
- H2O + Troglitazone Glucuronide → D-glucuronate + Troglitazone in the cytosol. Troglitazone Glucuronide beta-glucuronidase, encoded by 1114969.3.2393_56.peg.
- H2O + N-(2-Hydroxymethyl-3-Chlorophenyl)-Anthranilic Acid → D-glucuronate + H+ + Tolfenamic Acid 2 in the cytosol. N-(2-Hydroxymethyl-3-Chlorophenyl)-Anthranilic Acid beta-glucuronidase, encoded by 1114969.3.2393_56.peg.
- H2O + N-(2-Hydroxymethyl-3-Chloro-4-Hydroxyphenyl)-Anthranilic Acid → D-glucuronate + H+ + Tolfenamic Acid 2A in the cytosol. N-(2-Hydroxymethyl-3-Chloro-4-Hydroxyphenyl)-Anthranilic Acid beta-glucuronidase, encoded by 1114969.3.2393_56.peg.
- H2O + N-(2-Formyl-3-Chlorophenyl) Anthranilic Acid → D-glucuronate + H+ + Tolfenamic Acid 3 in the cytosol. N-(2-Formyl-3-Chlorophenyl) Anthranilic Acid beta-glucuronidase, encoded by 1114969.3.2393_56.peg.
- H2O + Tolfenamic Acid M4A → D-glucuronate + H+ + Tolfenamic Acid 1A in the cytosol. Tolfenamic Acid M4A beta-glucuronidase, encoded by 1114969.3.2393_56.peg.
- H2O + N-(2-Methyl-3- Chloro-4-Hydroxyphenyl)-Anthranilic Acid → D-glucuronate + H+ + Tolfenamic Acid 1A in the cytosol. N-(2-Methyl-3- Chloro-4-Hydroxyphenyl)-Anthranilic Acid beta-glucuronidase, encoded by 1114969.3.2393_56.peg.
- H2O + Tolfenamic Acid M5A → D-glucuronate + Tolfenamic Acid 1B in the cytosol. Tolfenamic Acid M5A beta-glucuronidase, encoded by 1114969.3.2393_56.peg.
- H2O + Tolfenamic Acid M5B → D-glucuronate + N-(2-Methyl-3-Chloro-5-Hydroxyphenyl)-Anthranilic Acid in the cytosol. Tolfenamic Acid M5B beta-glucuronidase, encoded by 1114969.3.2393_56.peg.
- H2O + N-(2-Methyl-3-Chloro-5-Hydroxyphenyl)-Anthranilic Acid → D-glucuronate + H+ + Tolfenamic Acid 1B in the cytosol. N-(2-Methyl-3-Chloro-5-Hydroxyphenyl)-Anthranilic Acid beta-glucuronidase, encoded by 1114969.3.2393_56.peg.
- H2O + N-(2-Carboxy-3-Chlorophenyl)-Anthranilic Acid → D-glucuronate + H+ + Tolfenamic Acid 4 in the cytosol. N-(2-Carboxy-3-Chlorophenyl)-Anthranilic Acid beta-glucuronidase, encoded by 1114969.3.2393_56.peg.
- H2O + N-(2-Methyl-3-Chloro-4-Metoxyphenyl)-Anthranilic Acid → D-glucuronate + H+ + Tolfenamic Acid 1X in the cytosol. N-(2-Methyl-3-Chloro-4-Metoxyphenyl)-Anthranilic Acid beta-glucuronidase, encoded by 1114969.3.2393_56.peg.
- H2O + Telmisartan Glucuronide → D-glucuronate + H+ + Telmisartan in the cytosol. Telmisartan Glucuronide beta-glucuronidase, encoded by 1114969.3.2393_56.peg.
- H2O + Tolcapone N-Acetyl Amino Glucuronide → D-glucuronate + Tolcapone N-Acetyl Amino Metabolite in the cytosol. Tolcapone N-Acetyl Amino Glucuronide beta-glucuronidase, encoded by 1114969.3.2393_56.peg.
- H2O + Tolcapone Amine Glucuronide → D-glucuronate + Tolcapone Amine Derivative in the cytosol. Tolcapone Amine Glucuronide beta-glucuronidase, encoded by 1114969.3.2393_56.peg.
- H2O + Tolcapone 3-Beta-D-Glucuronide → D-glucuronate + Tolcapone in the cytosol. Tolcapone 3-Beta-D-Glucuronide beta-glucuronidase, encoded by 1114969.3.2393_56.peg.
- H2O + Tempol 1-O-Glucuronide And 4-O-Glucoside → D-glucuronate + H+ + Tempol 4-O-Glucoside in the cytosol. Tempol 1-O-Glucuronide And 4-O-Glucoside beta-glucuronidase, encoded by 1114969.3.2393_56.peg.
- H2O + Tempol 4-O-Glucuronide → D-glucuronate + H+ + Tempol Hydroxylamine in the cytosol. Tempol 4-O-Glucuronide beta-glucuronidase, encoded by 1114969.3.2393_56.peg.
- H2O + thiomethyl-sulphoxide-acetaminophen-glucuronide → D-glucuronate + thiomethyl-sulphoxide-conjugate-acetaminophen in the cytosol. thiomethyl-sulphoxide-acetaminophen-glucuronide beta-glucuronidase, encoded by 1114969.3.2393_56.peg.
- 2 S-Adenosyl-L-homocysteine + Eltrombopag M3 (Glucuronide Conjugate) + 4 H+ + 2 NADH → 2 S-Adenosyl-L-methionine + D-glucuronate + 2 NAD+ + Sb-611855 (Intermediate Of M3) in the cytosol. Eltrombopag M3 (Glucuronide Conjugate) beta-glucuronidase, encoded by 1114969.3.2393_56.peg.
- S-Adenosyl-L-methionine + glucuronide-conjugate of 3-methoxy-acetaminophen + H2O → 3-methoxy-acetaminophen + S-Adenosyl-L-homocysteine + D-glucuronate + H+ in the cytosol. glucuronide-conjugate of 3-methoxy-acetaminophen beta-glucuronidase, encoded by 1114969.3.2393_56.peg.

Genes: 1114969.3.2393_56.peg, 1114969.3.1775.peg